Reduced_model_CF_ZeLa_P4_Bio145 (LewisLabUCSD/iCHO3K): TRYPTOPHAN METABOLISM
Organism: an organism or community that the file does not name
38 reactions and 52 genes.

- 2-oxoglutarate + 3-hydroxy-l-kynurenine → l-glutamate(1-) + 4-(2-amino-3-hydroxyphenyl)-2,4-dioxobutanoate in the mitochondrion. 3-Hydroxy-L-kynurenine:2-oxoglutarate aminotransferase (EC 2.6.1.7), encoded by Got2 or LOC100771752 or Kyat3 or Kyat1.
- 4-(2-amino-3-hydroxyphenyl)-2,4-dioxobutanoate ⇌ h2o + xanthurenic acid in the mitochondrion. Spontaneous reaction, no gene assigned.
- 2-oxoglutarate + 3-hydroxy-l-kynurenine ⇌ h2o + l-glutamate(1-) + xanthurenic acid in the mitochondrion. Kynurenine-Oxoglutarate Transaminase, encoded by Aadat.
- 2-oxoglutarate + l-kynurenine ⇌ h2o + l-glutamate(1-) + kynurenate in the mitochondrion. Kynurenine-Oxoglutarate Transaminase, encoded by Kyat3 or Kyat1.
- 4-(2-aminophenyl)-2,4-dioxobutanoate ⇌ h2o + kynurenate in the mitochondrion. 4-(2-Aminophenyl)-2,4-dioxobutanoate dehydratase (mitochondrial), no gene assigned.
- h2o + o2 + 5-hydroxyindoleacetaldehyde → H+ + hydrogen peroxide + 5-hydroxyindoleacetate in the cytosol. 5-Hydroxyindoleacetaldehyde:oxygen oxidoreductase (EC 1.2.3.1), encoded by LOC100759157 or LOC100760212 or LOC100765484 or LOC113830655 or LOC100760504.
- h2o + NAD+ + 5-hydroxyindoleacetaldehyde ⇌ 2 H+ + NADH + 5-hydroxyindoleacetate in the cytosol. 5-Hydroxyindoleacetaldehyde:NAD+ oxidoreductase Tryptophan metabolism EC:1.2.1.3, encoded by Aldh7a1 or LOC100757658 or Aldh1b1.
- o2 + 5-hydroxy-l-tryptophan → 5-hydroxy-n-formylkynurenine in the cytosol. 5-Hydroxy-L-tryptophan:oxygen 2,3-dioxygenase (indole-decyclizing) (EC 1.13.11.52), encoded by Ido2 or Ido1.
- h2o + 5-hydroxy-n-formylkynurenine → H+ + formate + 5-hydroxykynurenine in the cytosol. Arylformamidase, encoded by Afmid.
- H+ + 5-hydroxykynurenine → co2 + 5-hydroxykynurenamine in the cytosol. 5-Hydroxykynurenamine decarboxy-lyase (EC 4.1.1.28), encoded by Ddc.
- o2 + 5-hydroxykynurenamine → ammonium + hydrogen peroxide + 4,6-dihydroxyquinoline in the cytosol. 5-Hydroxykynurenamine:oxygen oxidoreductase(deaminating)(flavin-containing) (EC 1.4.3.4), encoded by LOC100760815 or Maob.
- 2 acetyl-coa ⇌ CoA + acetoacetyl-coa in the cytosol. acetyl-CoA C-acetyltransferase (EC 2.3.1.9), encoded by LOC100760000 or LOC103163371.
- 2 acetyl-coa ⇌ CoA + acetoacetyl-coa in the mitochondrion. acetyl-CoA C-acetyltransferase, mitochondrial, encoded by (Hadha and Hadhb) or Acat1 or LOC103163371.
- H+ + NADH + acetoacetyl-coa ⇌ NAD+ + (s)-3-hydroxybutanoyl-coa in the mitochondrion. 3-hydroxyacyl-CoA dehydrogenase (acetoacetyl-CoA) (mitochondria) (EC 1.1.1.35), encoded by Hsd17b10 or Hadh or (Hadha and Hadhb).
- (s)-3-hydroxybutanoyl-coa ⇌ h2o + crotonoyl-coa in the mitochondrion. 3-hydroxyacyl-CoA dehydratase (3-hydroxybutanoyl-CoA) (mitochondria) (EC 4.2.1.150, 4.2.1.17, 4.2.1.55), encoded by Auh or (Hadha and Hadhb) or Echs1.
- H+ + ubiquinone-10 + glutaryl coenzyme a ⇌ co2 + ubiquinol-10 + crotonoyl-coa in the mitochondrion. Glutaryl Coenzyme A: (Acceptor) 2, 3-Oxidoreductase (Decarboxylating), encoded by Gcdh.
- h2o + NAD+ + indole 3 acetaldehyde c10h9no → 2 H+ + NADH + indole 3 acetate c10h8no2 in the mitochondrion. aldehyde dehydrogenase (indole-3-acetaldehyde, NAD), mitochondrial (EC 1.2.1.3), encoded by Aldh1b1 or Aldh4a1 or Aldh2.
- H+ + FAD + glutaryl coenzyme a → co2 + FADH2 + crotonoyl-coa in the mitochondrion. glutaryl-CoA dehydrogenase (mitochondria) (EC 1.3.8.6, 1.3.99.7), encoded by Gcdh.
- H+ + NADH + acetoacetyl-coa ⇌ NAD+ + (s)-3-hydroxybutanoyl-coa in the peroxisome. 3-hydroxyacyl-CoA dehydrogenase (acetoacetyl-CoA) (peroxisome) (EC 1.1.1.35), encoded by Ehhadh or Hsd17b4.
- (s)-3-hydroxybutanoyl-coa ⇌ h2o + crotonoyl-coa in the peroxisome. 3-hydroxyacyl-CoA dehydratase (3-hydroxybutanoyl-CoA) (perioxisome) (EC 4.2.1.150, 4.2.1.17, 4.2.1.55), encoded by Ehhadh or Hsd17b4 or Ech1.
- 2-oxoglutarate + l-kynurenine → l-glutamate(1-) + 4-(2-aminophenyl)-2,4-dioxobutanoate in the mitochondrion. L-Kynurenine:2-oxoglutarate aminotransferase, mitochondrial (EC 2.6.1.7), encoded by Got2 or LOC100771752 or Kyat3 or Kyat1.
- H+ + l-tryptophan → co2 + tryptamine cytosol in the cytosol. L-Tryptophan decarboxy-lyase (EC 4.1.1.28), encoded by Ddc.
- h2o + o2 + tryptamine cytosol → ammonium + hydrogen peroxide + indole 3 acetaldehyde c10h9no in the cytosol. Tryptamine:oxygen oxidoreductase(deaminating)(flavin-containing) (EC 1.4.3.21, 1.4.3.22, 1.4.3.4), encoded by Maob or LOC100763954 or LOC100760815 or Aoc2.
- h2o + NAD+ + indole 3 acetaldehyde c10h9no → 2 H+ + NADH + indole 3 acetate c10h8no2 in the cytosol. aldehyde dehydrogenase (indole-3-acetaldehyde, NAD) (EC 1.2.1.3), encoded by LOC100756470 or LOC100757371 or Aldh7a1 or Aldh1a2 or LOC100757658 or Aldh3b2 or Aldh1a2 or LOC100755596 or LOC100761706 or LOC100768367 or LOC100768654 or Aldh1a2 or Aldh9a1 or Aldh1a3.
- o2 + melatn c → formyl-n-acetyl-5-methoxykynurenamine in the cytosol. Melatonin:oxygen 2,3-dioxygenase (indole-decyclizing) (EC 1.13.11.52), encoded by Ido2 or Ido1.
- 4 H+ + 3 melatn c + 4 superoxide anion ⇌ 2 h2o + 3 formyl-n-acetyl-5-methoxykynurenamine in the cytosol. RE2439, no gene assigned.
- o2 + l-tryptophan → l formylkynurenine c11h12n2o4 in the cytosol. L-Tryptophan:oxygen 2,3-oxidoreductase (decyclizing) (EC 1.13.11.11, 1.13.11.52), encoded by Tdo2 or Ido2 or Ido1.
- h2o + l formylkynurenine c11h12n2o4 → H+ + formate + l-kynurenine in the cytosol. N-Formyl-L-kynurenine amidohydrolase (EC 3.5.1.9), encoded by Afmid.
- H+ + o2 + NADPH + l-kynurenine → h2o + NADP+ + 3 hydroxy l kynurenine c10h12n2o4 in the cytosol. kynurenine 3-monooxygenase (EC 1.14.13.9), encoded by Kmo.
- H+ + 3 hydroxy l kynurenine c10h12n2o4 → co2 + 3-hydroxykynurenamine in the cytosol. 3-Hydroxykynurenamine decarboxy-lyase (EC 4.1.1.-), encoded by Ddc.
- o2 + 3-hydroxykynurenamine → ammonium + hydrogen peroxide + quinoline-4,8-diol in the cytosol. 3-Hydroxykynurenamine:oxygen oxidoreductase(deaminating)(flavin-containing) (EC 1.4.3.4), encoded by LOC100760815 or Maob.
- h2o + 3 hydroxy l kynurenine c10h12n2o4 → l-alanine + 3 hydroxyanthranilate c7h7no3 in the cytosol. 3-Hydroxy-L-kynurenine hydrolase (EC 3.7.1.3), encoded by LOC100771448.
- o2 + 3 hydroxyanthranilate c7h7no3 → H+ + 2 amino 3 carboxymuconate semialdehyde c7h6no5 in the cytosol. 3-hydroxyanthranilate 3,4-dioxygenase (EC 1.13.11.6), encoded by Haao.
- H+ + 2 amino 3 carboxymuconate semialdehyde c7h6no5 → co2 + 2-aminomuconate 6-semialdehyde in the cytosol. picolinic acid decarboxylase (EC 4.1.1.45), encoded by Acmsd.
- h2o + NAD+ + 2-aminomuconate 6-semialdehyde ⇌ 2 H+ + NADH + 2-aminomuconate in the cytosol. 2-Aminomuconate semialdehyde:NAD+ 6-oxidoreductase Tryptophan metabolism EC:1.2.1.32, no gene assigned.
- H+ + h2o + NADPH + 2-aminomuconate → ammonium + NADP+ + 2 oxoadipate c6h6o5 in the cytosol. 2-aminomuconate reductase (EC 1.5.1.-), no gene assigned.
- 2-oxoglutarate [mitochondrion] + 2 oxoadipate c6h6o5 [cytosol] ⇌ 2-oxoglutarate [cytosol] + 2 oxoadipate c6h6o5 [mitochondrion]. 2-oxoadipate shuttle (cytosol/mitochondria), encoded by Slc25a21.
- 2 amino 3 carboxymuconate semialdehyde c7h6no5 → H+ + h2o + quinolinic acid in the cytosol. Quinolinate Synthase (Eukaryotic), no gene assigned.

Genes: Slc25a21, Haao, Got2, LOC100771752, Kyat3, Kyat1, Ddc, LOC100760815, Maob, LOC100759157, LOC100760212, LOC100765484, LOC113830655, LOC100760504, Aldh7a1, LOC100757658, Aldh1b1, Ido2, Ido1, LOC100760000, LOC103163371, Hadha, Hadhb, Acat1, LOC100756470, LOC100757371, Aldh1a2, Aldh3b2, LOC100755596, LOC100761706, LOC100768367, LOC100768654, Aldh9a1, Aldh1a3, Aldh4a1, Aldh2, Auh, Echs1, Afmid, Gcdh, Hsd17b10, Hadh, Ehhadh, Hsd17b4, LOC100771448, Kmo, Acmsd, Aadat, Tdo2, LOC100763954, Aoc2, Ech1